Aminosugar metabolism in an organism or community that the file does not name
Subsystem of Model Exported from COBRA Toolbox (davissineath/oncovirus-hpv), a genome-scale metabolic model of an organism or community that the file does not name. It holds 21 reactions and 19 genes.
The model file names no subsystems; reactions are grouped by the subsystem or pathway that their identifiers have in BiGG, VMH, KEGG or MetaCyc, so a group may be only a fragment of its pathway.

reaction | equation | compartment | EC | gene rule | PMID
N-acetylgalactosamine kinase | N-acetyl-D-galactosamine + ATP(4-) → N-acetyl-D-galactosamine 1-phosphate + ADP(3-) + H+ | cytoplasm | 2.7.1.157, 2.7.1.162 | - | -
UDP-N-acetylgalactosamine diphosphorylase | N-acetyl-D-galactosamine 1-phosphate + H+ + UTP(4-) → diphosphate(3-) + UDP-N-acetyl-D-galactosamine(2-) | cytoplasm | 2.7.7.83 | - | -
N-acetylgalactosamine kinase (ITP) | N-acetyl-D-galactosamine + ITP(3-) → N-acetyl-D-galactosamine 1-phosphate + H+ + IDP(3-) | cytoplasm | - | - | -
N-Acetylneuraminate 9-phosphate pyruvate-lyase (pyruvate-phosphorylating) | N-acetyl-D-mannosamine 6-phosphate(2-) + H2O + phosphoenolpyruvate → N-acetylneuraminic acid 9-phosphate + phosphate | cytoplasm | 2.5.1.57 | HGNC:19237 | -
N-Acetylneuraminate 9-phosphate phosphohydrolase | N-acetylneuraminic acid 9-phosphate + H2O → N-acetylneuraminate + phosphate | cytoplasm | 3.1.3.29 | HGNC:124 or HGNC:16140 or HGNC:29609 | -
CMP sialic acid synthase | N-acetylneuraminate + CTP(4-) → CMP-N-acetyl-beta-neuraminate(2-) + diphosphate(3-) | cytoplasm | - | HGNC:18290 | -
N-Acetylneuraminate 9-phosphate pyruvate-lyase (pyruvate-phosphorylating) | H2O + D-mannose 6-phosphate + phosphoenolpyruvate → 2-keto-3-deoxy-D-glycero-D-galactononic acid 9-phosphate + phosphate | cytoplasm | - | HGNC:19237 | -
2-keto-3deoxy-D-glycero-D-galactononic acid phosphohydrolase | H2O + 2-keto-3-deoxy-D-glycero-D-galactononic acid 9-phosphate → 2-keto-3-deoxy-D-glycero-D-galactononic acid + phosphate | cytoplasm | - | - | -
chitinase | chitin + 2 H2O → 3 aldehydo-N-acetyl-D-glucosamine | cytoplasm | - | HGNC:17432 or HGNC:1936 | -
N-acetylglucosamine 2-epimerase | aldehydo-N-acetyl-D-glucosamine ⇌ aldehydo-N-acetyl-D-mannosamine | cytoplasm | 5.1.3.8 | HGNC:9959 | -
chitinase, extracellular | chitin + 2 H2O → 3 aldehydo-N-acetyl-D-glucosamine | extracellular space | - | HGNC:17432 | -
CMP sialic acid synthase, nuclear | N-acetylneuraminate + CTP(4-) → CMP-N-acetyl-beta-neuraminate(2-) + diphosphate(3-) | nucleus | 2.7.7.43 | HGNC:18290 | -
hexokinase (D-glucosamine:ATP) | ATP(4-) + D-glucosamine → ADP(3-) + D-glucosamine 6-phosphate + H+ | cytoplasm | 2.7.1.1, 2.7.1.8 | HGNC:23302 or HGNC:4195 or HGNC:4922 or HGNC:4923 or HGNC:4925 | -
N-acetylglucosamine-6-phosphate synthase | acetyl-CoA(4-) + D-glucosamine 6-phosphate → N-acetyl-D-glucosamine 6-phosphate(2-) + coenzyme A(4-) + H+ | cytoplasm | - | HGNC:19980 | -
UDP-N-acetyl-D-glucosamine 2-epimerase Aminosugars metabolism EC:5.1.3.14 | H2O + UDP-N-acetyl-alpha-D-glucosamine(2-) → aldehydo-N-acetyl-D-mannosamine + H+ + UDP(3-) | endoplasmic reticulum | 3.2.1.183, 5.1.3.14, 5.1.3.7 | HGNC:23657 | -
Glycolysis / Glyconeogenesis EC:2.7.1.1 | D-glucosamine + ITP(3-) → D-glucosamine 6-phosphate + H+ + IDP(3-) | cytoplasm | 2.7.1.1 | HGNC:4922 or HGNC:4923 or HGNC:4925 | -
Glycolysis / Glyconeogenesis EC:2.7.1.1 | dATP(4-) + D-glucosamine → dADP(3-) + D-glucosamine 6-phosphate + H+ | cytoplasm | 2.7.1.1 | HGNC:4922 or HGNC:4923 or HGNC:4925 | -
GDP-L-fucose:NADP+ 4-oxidoreductase (3,5-epimerizing) Fructose and mannose metabolism EC:1.1.1.271 | GDP-4-dehydro-6-deoxy-alpha-D-mannose(2-) + H+ + NADH(2-) → GDP-L-fucose(2-) + NAD(1-) | cytoplasm | 1.1.1.271 | HGNC:12390 | -
EC:3.2.1.14 | 2 chitin + H2O → 3 N,N'-diacetylchitobiose | extracellular space | - | HGNC:17432 or HGNC:1936 | -
Transport reaction | N,N'-diacetylchitobiose [extracellular space] → N,N'-diacetylchitobiose [lysosome] | several | - | - | -
beta-N-acetylhexosaminidase Aminosugars metabolism EC:3.2.1.52 | N,N'-diacetylchitobiose + H2O → 2 aldehydo-N-acetyl-D-glucosamine | lysosome | 3.2.1.52 | HGNC:4878 and HGNC:4879 and HGNC:7056 | -